SRR9206390.asm1 (Gibbons-Lab/2021_microbiome_course_data): Aromatic Compound degradation
Organism: an organism or community that the file does not name
4 reactions and 4 genes.
The model file names no subsystems; reactions are grouped by the subsystem or pathway that their identifiers have in BiGG, VMH, KEGG or MetaCyc, so a group may be only a fragment of its pathway.

reaction | equation | compartment | EC | gene rule | PMID
Benzoate CoA ligase | ATP + Benzoate + CoA + 4 H+ -> AMP + Benzoyl-CoA + Diphosphate | cytosol | 6.2.1.25 | k141_36_281 | -
Benzoylsuccinyl-CoA thiolase | CoA + 4 H+ + O-Succinylbenzoyl-CoA <-> Benzoyl-CoA + Succinyl-CoA | cytosol | - | - | -
Benzylsuccinate synthase | Fumarate + Toluene <-> Benzylsuccinate | cytosol | 4.1.99.11 | k141_38_18 and k141_38_19 | -
2-[hydroxy(phenyl)methyl]-succinyl-CoA dehydrogenase | (Hydroxymethylphenyl)succinyl-CoA + NAD+ <-> H+ + NADH + O-Succinylbenzoyl-CoA | cytosol | - | k141_43_27 | -

Genes: k141_36_281, k141_38_18, k141_38_19, k141_43_27